AGORA2 Enterococcus faecalis SS 7: Galactose metabolism
Organism: Enterococcus faecalis SS 7
10 reactions and 15 genes.

1. 6-phospho-beta-galactosidase (6PGALSZ), EC 3.2.1.85
   H2O + Lactose 6-phosphate <-> 6-Phospho-D-galactose + D-glucose  (cytosol)

2. 6-phospho-beta-galactosidase (6PGALSZ2i), EC 3.2.1.85
   H2O + Lactose 6-phosphate <-> 6-Phospho-D-galactose + beta D-glucose  (cytosol)
   Genes: WO3_RS06060

3. galactose-6-phosphate isomerase (GAL6PI), EC 5.3.1.26
   6-Phospho-D-galactose <-> D-Tagatose 6-phosphate  (cytosol)
   Genes: WO3_RS06030 or WO3_RS06035

4. b-galactosidase (LACZ), EC 3.2.1.23
   H2O + Lactose -> D-Galactose + D-glucose  (cytosol)
   Genes: WO3_RS11840

5. Galactokinase (GALK), EC 2.7.1.6
   ATP + D-Galactose -> ADP + D-galactopyranose 1-phosphate + H+  (cytosol)
   Genes: WO3_RS08510

6. Galactose-1-Phosphate Uridylyltransferase (GALT), EC 2.7.7.10, 2.7.7.64
   D-galactopyranose 1-phosphate + H+ + UTP <-> Diphosphate + UDP-D-galactose(2-)  (cytosol)
   Genes: WO3_RS08520 or WO3_RS15315

7. UDPglucose 4-Epimerase (UDPG4E), EC 5.1.3.2
   UDPglucose <-> UDP-D-galactose(2-)  (cytosol)
   Genes: WO3_RS12950 or WO3_RS08515 or WO3_RS06250 or WO3_RS15320

8. UDPglucose-Hexose-1-Phosphate Uridylyltransferase (UGLT), EC 2.7.7.12
   D-galactopyranose 1-phosphate + UDPglucose <-> D-Glucose 1-phosphate + UDP-D-galactose(2-)  (cytosol)

9. UTP-Glucose-1-Phosphate Uridylyltransferase (GALU), EC 2.7.7.9
   D-Glucose 1-phosphate + H+ + UTP <-> Diphosphate + UDPglucose  (cytosol)
   Genes: WO3_RS11535

10. Tagatose-bisphosphate aldolase (TGBPA), EC 4.1.2.40
   D-Tagatose 1,6-biphosphate <-> Dihydroxyacetone phosphate + Glyceraldehyde 3-phosphate  (cytosol)
   Genes: WO3_RS06045 or WO3_RS11850 or WO3_RS06495

Genes: WO3_RS06060, WO3_RS06030, WO3_RS06035, WO3_RS08510, WO3_RS08520, WO3_RS15315, WO3_RS11535, WO3_RS11840, WO3_RS06045, WO3_RS11850, WO3_RS06495, WO3_RS12950, WO3_RS08515, WO3_RS06250, WO3_RS15320